Sphingolipid metabolism - Bacillus sp. BH072
KEGG pathway bacb00600
Organism: Bacillus sp. BH072 (Prokaryotes > Bacteria > Bacilli > Bacillus)
Derived from the reference map by orthology, which does not show that the pathway is active here.
Class: Metabolism > Lipid metabolism

[Reactions]
* Digalactosylceramide => Galactosylceramide. Digalactosylceramide + H2O <=> Galactosylceramide + D-Galactose (R04019, EC 3.2.1.22). Catalysed by alpha-galactosidase: OY17_16940.
* Glucosylceramide => N-Acylsphingosine. Glucosylceramide + H2O <=> D-Glucose + N-Acylsphingosine (R01498, EC 3.2.1.45). Catalysed by glucosylceramidase: OY17_12810.
* alpha-D-Galactosyl-(1->4)-beta-D-galactosyl-(1->4)-beta-D-glucosyl-(1<->1)-ceramide => Lactosylceramide. alpha-D-Galactosyl-(1->4)-beta-D-galactosyl-(1->4)-beta-D-glucosyl-(1<->1)-ceramide + H2O <=> D-Galactose + Lactosylceramide (R03618, EC 3.2.1.22). Catalysed by alpha-galactosidase: OY17_16940.
* D-Glucosylsphingosine => Sphingosine. D-Glucosylsphingosine + H2O <=> D-Glucose + Sphingosine (R13178, EC 3.2.1.45). Catalysed by glucosylceramidase: OY17_12810.
